Glycine and Serine Metabolism in an organism or community that the file does not name
Subsystem of SRR9206313.asm1 (Gibbons-Lab/2021_microbiome_course_data), a genome-scale metabolic model of an organism or community that the file does not name. It holds 12 reactions and 16 genes.
The model file names no subsystems; reactions are grouped by the subsystem or pathway that their identifiers have in BiGG, VMH, KEGG or MetaCyc, so a group may be only a fragment of its pathway.

1. (S)-alpha-hydroxyglutarate dehydrogenase (AHGDx), EC 1.1.1.272, 1.1.1.399
   (S)-2-Hydroxyglutarate + NAD+ ⇌ 2-Oxoglutarate + H+ + NADH  (cytosol)
   Genes: k141_11_54

2. D-serine dehydrogenase (DSERDHr)
   NADP+ + D-Serine ⇌ 2-Aminomalonate semialdehyde + H+ + NADPH  (cytosol)
   Genes: k141_106_28

3. L-serine dehydrogenase (LSERDHr), EC 1.1.1.276
   NADP+ + L-Serine ⇌ 2-Aminomalonate semialdehyde + H+ + NADPH  (cytosol)
   Genes: k141_106_28

4. Glycerate kinase (GLYCK2), EC 2.7.1.165, 2.7.1.31
   ATP + (R)-Glycerate → D-Glycerate 2-phosphate + ADP + H+  (cytosol)
   Genes: k141_47_73

5. Phosphoglycerate dehydrogenase (PGCD), EC 1.1.1.95
   3-Phospho-D-glycerate + NAD+ → 3-Phosphohydroxypyruvate + H+ + NADH  (cytosol)
   Genes: k141_117_64 or k141_11_54 or k141_72_124 or k141_72_65 or (k141_11_54 and k141_72_65)

6. Phosphoserine transaminase (PSERT), EC 2.6.1.52
   3-Phosphohydroxypyruvate + L-Glutamate → 2-Oxoglutarate + O-Phospho-L-serine  (cytosol)
   Genes: k141_72_123

7. Phosphoserine phosphatase (L-serine) (PSP_L), EC 3.1.3.3
   H2O + O-Phospho-L-serine → Phosphate + L-Serine  (cytosol)
   Genes: k141_96_227

8. Glycine hydroxymethyltransferase, reversible (GHMT2r), EC 2.1.2.1
   L-Serine + 5,6,7,8-Tetrahydrofolate ⇌ Glycine + H2O + 5,10-Methylenetetrahydrofolate  (cytosol)
   Genes: k141_119_70

9. Glycine C-acetyltransferase (GLYAT), EC 2.3.1.29, 2.3.1.37
   Acetyl-CoA + Glycine ⇌ L-2-Amino-3-oxobutanoate + CoA  (cytosol)
   Genes: k141_47_140

10. L-serine deaminase (SERD_L), EC 4.3.1.15, 4.3.1.17, 4.3.1.19
   L-Serine → Ammonium + Pyruvate  (cytosol)
   Genes: k141_26_20 or k141_47_17

11. D-serine deaminase (SERD_D), EC 4.3.1.18
   D-Serine → Ammonium + Pyruvate  (cytosol)
   Genes: k141_26_20

12. L-threonine dehydrogenase (THRD), EC 1.1.1.103
   NAD+ + L-Threonine → L-2-Amino-3-oxobutanoate + H+ + NADH  (cytosol)
   Genes: k141_33_28 or k141_47_141 or k141_83_25 or k141_94_82

Genes: k141_11_54, k141_106_28, k141_119_70, k141_47_140, k141_47_73, k141_117_64, k141_72_124, k141_72_65, k141_72_123, k141_96_227, k141_26_20, k141_47_17, k141_33_28, k141_47_141, k141_83_25, k141_94_82